Acinetobacter_sp._ADP1_SEED_model (yw595/SEED): Isoprenoid Biosynthesis
Organism: Acinetobacter baylyi ADP1
3 reactions and 2 genes.

reaction | equation | compartment | EC | gene rule | PMID
rxn05293: MECDPDH | NADH + H+ + 2-C-methyl-D-erythritol2-4-cyclodiphosphate => H2O + NAD + 1-Hydroxy-2-methyl-2-butenyl 4-diphosphate | cytosol | - | peg.46 | -
rxn08756: 1-hydroxy-2-methyl-2-(E)-butenyl 4-diphosphate reductase (ipdp) | NADH + H+ + 1-Hydroxy-2-methyl-2-butenyl 4-diphosphate => H2O + NAD + Isopentenyldiphosphate | cytosol | 1.17.1.2 | peg.3009 | -
rxn08352: 1-hydroxy-2-methyl-2-(E)-butenyl 4-diphosphate reductase (dmpp) | NADH + H+ + 1-Hydroxy-2-methyl-2-butenyl 4-diphosphate => H2O + NAD + DMAPP | cytosol | 1.17.1.2 | peg.3009 | -

Genes: peg.3009, peg.46